AGORA2 Enterococcus faecalis D3: Fatty acid synthesis
Organism: Enterococcus faecalis D3
109 reactions and 6 genes.

1. 2-methylpropionyl-ACPmalonyl-[acyl-carrier-protein] C-acyltransferase (decarboxylating), EC 2.3.1.41
   2-methylpropionyl-ACP,isobutyryl-ACP + H+ + Malonyl-[acyl-carrier protein] => 4-methyl-3-oxo-pentanoyl-ACP + acyl carrier protein + CO2  (cytosol)
   Genes: (WMG_RS16795 or WMG_RS05280) and WMG_RS16820
   MetaNetX MNXR47568

2. 4-methyl-3-oxo-pentanoyl-ACPNADP+ oxidoreductase, EC 1.1.1.100
   4-methyl-3-oxo-pentanoyl-ACP + H+ + NADPH <=> 4-methyl-3-hydroxy-pentanoyl-ACP + NADP+  (cytosol)
   Genes: WMG_RS16800
   MetaNetX MNXR27684

3. 3-methylbutanoyl-ACPmalonyl-[acyl-carrier-protein] C-acyltransferase (decarboxylating), EC 2.3.1.41
   3-methylbutanoyl-ACP,isovaleryl-ACP + H+ + Malonyl-[acyl-carrier protein] => 5-methyl-3-oxo-hexanoyl-ACP + acyl carrier protein + CO2  (cytosol)
   Genes: (WMG_RS05280 or WMG_RS16795) and WMG_RS16820
   MetaNetX MNXR47561

4. 5-methyl-3-oxo-hexanoyl-ACPNADP+ oxidoreductase, EC 1.1.1.100
   5-methyl-3-oxo-hexanoyl-ACP + H+ + NADPH <=> 5-methyl-3-hydroxy-hexanoyl-ACP + NADP+  (cytosol)
   Genes: WMG_RS16800
   MetaNetX MNXR27659

5. 5-methyl-3-hydroxy-hexanoyl-ACP hydro-lyase, EC 4.2.1.59
   5-methyl-3-hydroxy-hexanoyl-ACP => 5-methyl-trans-hex-2-enoyl-ACP + H2O  (cytosol)
   MetaNetX MNXR27660

6. 5-methyl-trans-hex-2-enoyl-ACPNAD+ oxidoreductase (A-specific), EC 1.3.1.9
   5-methyl-trans-hex-2-enoyl-ACP + H+ + NADH => 5-methyl-hexanoyl-ACP + NAD+  (cytosol)
   Genes: WMG_RS05275
   MetaNetX MNXR27713

7. 5-methyl-hexanoyl-ACPmalonyl-[acyl-carrier-protein] C-acyltransferase (decarboxylating), EC 2.3.1.41
   5-methyl-hexanoyl-ACP + H+ + Malonyl-[acyl-carrier protein] => 7-methyl-3-oxo-octanoyl-ACP + acyl carrier protein + CO2  (cytosol)
   Genes: (WMG_RS05280 or WMG_RS16795) and WMG_RS16820
   MetaNetX MNXR47562

8. 7-methyl-3-oxo-octanoyl-ACPNADP+ oxidoreductase, EC 1.1.1.100
   7-methyl-3-oxo-octanoyl-ACP + H+ + NADPH <=> 7-methyl-3-hydroxy-octanoyl-ACP + NADP+  (cytosol)
   Genes: WMG_RS16800
   MetaNetX MNXR27663

9. 7-methyl-3-hydroxy-octanoyl-ACP hydro-lyase, EC 4.2.1.59
   7-methyl-3-hydroxy-octanoyl-ACP => 7-methyl-trans-oct-2-enoyl-ACP + H2O  (cytosol)
   MetaNetX MNXR27664

10. 7-methyl-trans-oct-2-enoyl-ACPNAD+ oxidoreductase (A-specific), EC 1.3.1.9
   7-methyl-trans-oct-2-enoyl-ACP + H+ + NADH => 7-methyl-octanoyl-ACP + NAD+  (cytosol)
   Genes: WMG_RS05275
   MetaNetX MNXR27714

11. 7-methyl-octanoyl-ACPmalonyl-[acyl-carrier-protein] C-acyltransferase (decarboxylating), EC 2.3.1.41
   7-methyl-octanoyl-ACP + H+ + Malonyl-[acyl-carrier protein] => 9-methyl-3-oxo-decanoyl-ACP + acyl carrier protein + CO2  (cytosol)
   Genes: WMG_RS16820 and (WMG_RS16795 or WMG_RS05280)
   MetaNetX MNXR47563

12. 9-methyl-3-oxo-decanoyl-ACPNADP+ oxidoreductase, EC 1.1.1.100
   9-methyl-3-oxo-decanoyl-ACP + H+ + NADPH <=> 9-methyl-3-hydroxy-decanoyl-ACP + NADP+  (cytosol)
   Genes: WMG_RS16800
   MetaNetX MNXR27667

13. 9-methyl-3-hydroxy-decanoyl-ACP hydro-lyase, EC 4.2.1.59
   9-methyl-3-hydroxy-decanoyl-ACP => 9-methyl-trans-dec-2-enoyl-ACP + H2O  (cytosol)
   MetaNetX MNXR27668

14. 9-methyl-trans-dec-2-enoyl-ACPNAD+ oxidoreductase (A-specific), EC 1.3.1.9
   9-methyl-trans-dec-2-enoyl-ACP + H+ + NADH => 9-methyl-decanoyl-ACP + NAD+  (cytosol)
   Genes: WMG_RS05275
   MetaNetX MNXR27715

15. 9-methyl-decanoyl-ACPmalonyl-[acyl-carrier-protein] C-acyltransferase (decarboxylating), EC 2.3.1.41
   9-methyl-decanoyl-ACP + H+ + Malonyl-[acyl-carrier protein] => 11-methyl-3-oxo-dodecanoyl-ACP + acyl carrier protein + CO2  (cytosol)
   Genes: (WMG_RS16795 or WMG_RS05280) and WMG_RS16820
   MetaNetX MNXR47564

16. 11-methyl-3-oxo-dodecanoyl-ACPNADP+ oxidoreductase, EC 1.1.1.100
   11-methyl-3-oxo-dodecanoyl-ACP + H+ + NADPH <=> 11-methyl-3-hydroxy-dodecanoyl-ACP + NADP+  (cytosol)
   Genes: WMG_RS16800
   MetaNetX MNXR27671

17. 11-methyl-3-hydroxy-dodecanoyl-ACP hydro-lyase, EC 4.2.1.59
   11-methyl-3-hydroxy-dodecanoyl-ACP => 11-methyl-trans-dodec-2-enoyl-ACP + H2O  (cytosol)
   MetaNetX MNXR27672

18. 11-methyl-trans-dodec-2-enoyl-ACPNAD+ oxidoreductase (A-specific), EC 1.3.1.9
   11-methyl-trans-dodec-2-enoyl-ACP + H+ + NADH => 11-methyl-dodecanoyl-ACP + NAD+  (cytosol)
   Genes: WMG_RS05275
   MetaNetX MNXR27716

19. 11-methyl-dodecanoyl-ACPmalonyl-[acyl-carrier-protein] C-acyltransferase (decarboxylating), EC 2.3.1.41
   11-methyl-dodecanoyl-ACP + H+ + Malonyl-[acyl-carrier protein] => 13-methyl-3-oxo-tetra-decanoyl-ACP + acyl carrier protein + CO2  (cytosol)
   Genes: WMG_RS16820 and (WMG_RS16795 or WMG_RS05280)
   MetaNetX MNXR47565

20. 13-methyl-3-oxo-tetra-decanoyl-ACPNADP+ oxidoreductase, EC 1.1.1.100
   13-methyl-3-oxo-tetra-decanoyl-ACP + H+ + NADPH <=> 13-methyl-3-hydroxy-tetra-decanoyl-ACP + NADP+  (cytosol)
   Genes: WMG_RS16800
   MetaNetX MNXR27675

21. 13-methyl-3-hydroxy-tetra-decanoyl-ACP hydro-lyase, EC 4.2.1.59
   13-methyl-3-hydroxy-tetra-decanoyl-ACP => 13-methyl-trans-tetra-dec-2-enoyl-ACP + H2O  (cytosol)
   MetaNetX MNXR27676

22. 13-methyl-trans-tetra-dec-2-enoyl-ACPNAD+ oxidoreductase (A-specific), EC 1.3.1.9
   13-methyl-trans-tetra-dec-2-enoyl-ACP + H+ + NADH => 13-methyl-tetra-decanoyl-ACP + NAD+  (cytosol)
   Genes: WMG_RS05275
   MetaNetX MNXR27717

23. 13-methyl-tetra-decanoyl-ACPmalonyl-[acyl-carrier-protein] C-acyltransferase (decarboxylating), EC 2.3.1.41
   13-methyl-tetra-decanoyl-ACP + H+ + Malonyl-[acyl-carrier protein] => 15-methyl-3-oxo-hexa-decanoyl-ACP + acyl carrier protein + CO2  (cytosol)
   Genes: WMG_RS16820 and (WMG_RS16795 or WMG_RS05280)
   MetaNetX MNXR47566

24. 15-methyl-3-oxo-hexa-decanoyl-ACPNADP+ oxidoreductase, EC 1.1.1.100
   15-methyl-3-oxo-hexa-decanoyl-ACP + H+ + NADPH <=> 15-methyl-3-hydroxy-hexa-decanoyl-ACP + NADP+  (cytosol)
   Genes: WMG_RS16800
   MetaNetX MNXR27679

25. 15-methyl-3-hydroxy-hexa-decanoyl-ACP hydro-lyase, EC 4.2.1.59
   15-methyl-3-hydroxy-hexa-decanoyl-ACP => 15-methyl-trans-hexa-dec-2-enoyl-ACP + H2O  (cytosol)
   MetaNetX MNXR27680

26. 15-methyl-trans-hexa-dec-2-enoyl-ACPNAD+ oxidoreductase (A-specific), EC 1.3.1.9
   15-methyl-trans-hexa-dec-2-enoyl-ACP + H+ + NADH => 15-methyl-hexa-decanoyl-ACP + NAD+  (cytosol)
   Genes: WMG_RS05275
   MetaNetX MNXR27718

27. 4-methyl-3-oxo-hexanoyl-ACPmalonyl-[acyl-carrier-protein] C-acyltransferase (decarboxylating), EC 2.3.1.41
   2-methylbutanoyl-ACP,2-methylbutyryl-ACP + H+ + Malonyl-[acyl-carrier protein] => 4-methyl-3-oxo-hexanoyl-ACP + acyl carrier protein + CO2  (cytosol)
   Genes: (WMG_RS05280 or WMG_RS16795) and WMG_RS16820
   MetaNetX MNXR47554

28. 4-methyl-3-oxo-hexanoyl-ACPNADP+ oxidoreductase, EC 1.1.1.100
   4-methyl-3-oxo-hexanoyl-ACP + H+ + NADPH <=> 4-methyl-3-hydroxy-hexanoyl-ACP + NADP+  (cytosol)
   Genes: WMG_RS16800
   MetaNetX MNXR27634

29. 4-methyl-3-hydroxy-hexanoyl-ACP hydro-lyase, EC 4.2.1.59
   4-methyl-3-hydroxy-hexanoyl-ACP => 4-methyl-trans-hex-2-enoyl-ACP + H2O  (cytosol)
   MetaNetX MNXR27635

30. 4-methyl-trans-hex-2-enoyl-ACPNAD+ oxidoreductase (A-specific), EC 1.3.1.9
   4-methyl-trans-hex-2-enoyl-ACP + H+ + NADH => 4-methyl-hexanoyl-ACP + NAD+  (cytosol)
   Genes: WMG_RS05275
   MetaNetX MNXR27707

31. 4-methyl-hexanoyl-ACPmalonyl-[acyl-carrier-protein] C-acyltransferase (decarboxylating), EC 2.3.1.41
   4-methyl-hexanoyl-ACP + H+ + Malonyl-[acyl-carrier protein] => 6-methyl-3-oxo-octanoyl-ACP + acyl carrier protein + CO2  (cytosol)
   Genes: (WMG_RS16795 or WMG_RS05280) and WMG_RS16820
   MetaNetX MNXR47555

32. 6-methyl-3-oxo-octanoyl-ACPNADP+ oxidoreductase, EC 1.1.1.100
   6-methyl-3-oxo-octanoyl-ACP + H+ + NADPH <=> 6-methyl-3-hydroxy-octanoyl-ACP + NADP+  (cytosol)
   Genes: WMG_RS16800
   MetaNetX MNXR27638

33. 6-methyl-3-hydroxy-octanoyl-ACP hydro-lyase, EC 4.2.1.59
   6-methyl-3-hydroxy-octanoyl-ACP => 6-methyl-trans-oct-2-enoyl-ACP + H2O  (cytosol)
   MetaNetX MNXR27639

34. 6-methyl-trans-oct-2-enoyl-ACPNAD+ oxidoreductase (A-specific), EC 1.3.1.9
   6-methyl-trans-oct-2-enoyl-ACP + H+ + NADH => 6-methyl-octanoyl-ACP + NAD+  (cytosol)
   Genes: WMG_RS05275
   MetaNetX MNXR27708

35. 6-methyl-octanoyl-ACPmalonyl-[acyl-carrier-protein] C-acyltransferase (decarboxylating), EC 2.3.1.41
   6-methyl-octanoyl-ACP + H+ + Malonyl-[acyl-carrier protein] => 8-methyl-3-oxo-decanoyl-ACP + acyl carrier protein + CO2  (cytosol)
   Genes: (WMG_RS05280 or WMG_RS16795) and WMG_RS16820
   MetaNetX MNXR47556

36. 8-methyl-3-oxo-decanoyl-ACPNADP+ oxidoreductase, EC 1.1.1.100
   8-methyl-3-oxo-decanoyl-ACP + H+ + NADPH <=> 8-methyl-3-hydroxy-decanoyl-ACP + NADP+  (cytosol)
   Genes: WMG_RS16800
   MetaNetX MNXR27642

37. 8-methyl-3-hydroxy-decanoyl-ACP hydro-lyase, EC 4.2.1.59
   8-methyl-3-hydroxy-decanoyl-ACP => 8-methyl-trans-dec-2-enoyl-ACP + H2O  (cytosol)
   MetaNetX MNXR27643

38. 8-methyl-trans-dec-2-enoyl-ACPNAD+ oxidoreductase (A-specific), EC 1.3.1.9
   8-methyl-trans-dec-2-enoyl-ACP + H+ + NADH => 8-methyl-decanoyl-ACP + NAD+  (cytosol)
   Genes: WMG_RS05275
   MetaNetX MNXR27709

39. 8-methyl-decanoyl-ACPmalonyl-[acyl-carrier-protein] C-acyltransferase (decarboxylating), EC 2.3.1.41
   8-methyl-decanoyl-ACP + H+ + Malonyl-[acyl-carrier protein] => 10-methyl-3-oxo-dodecanoyl-ACP + acyl carrier protein + CO2  (cytosol)
   Genes: (WMG_RS16795 or WMG_RS05280) and WMG_RS16820
   MetaNetX MNXR47557

40. 10-methyl-3-oxo-dodecanoyl-ACPNADP+ oxidoreductase, EC 1.1.1.100
   10-methyl-3-oxo-dodecanoyl-ACP + H+ + NADPH <=> 10-methyl-3-hydroxy-dodecanoyl-ACP + NADP+  (cytosol)
   Genes: WMG_RS16800
   MetaNetX MNXR27646

41. 10-methyl-3-hydroxy-dodecanoyl-ACP hydro-lyase, EC 4.2.1.59
   10-methyl-3-hydroxy-dodecanoyl-ACP => 10-methyl-trans-dodec-2-enoyl-ACP + H2O  (cytosol)
   MetaNetX MNXR27647

42. 10-methyl-trans-dodec-2-enoyl-ACPNAD+ oxidoreductase (A-specific), EC 1.3.1.9
   10-methyl-trans-dodec-2-enoyl-ACP + H+ + NADH => 10-methyl-dodecanoyl-ACP + NAD+  (cytosol)
   Genes: WMG_RS05275
   MetaNetX MNXR27710

43. 10-methyl-dodecanoyl-ACPmalonyl-[acyl-carrier-protein] C-acyltransferase (decarboxylating), EC 2.3.1.41
   10-methyl-dodecanoyl-ACP + H+ + Malonyl-[acyl-carrier protein] => 12-methyl-3-oxo-tetra-decanoyl-ACP + acyl carrier protein + CO2  (cytosol)
   Genes: (WMG_RS05280 or WMG_RS16795) and WMG_RS16820
   MetaNetX MNXR47558

44. 12-methyl-3-oxo-tetra-decanoyl-ACPNADP+ oxidoreductase, EC 1.1.1.100
   12-methyl-3-oxo-tetra-decanoyl-ACP + H+ + NADPH <=> 12-methyl-3-hydroxy-tetra-decanoyl-ACP + NADP+  (cytosol)
   Genes: WMG_RS16800
   MetaNetX MNXR27650

45. 12-methyl-3-hydroxy-tetra-decanoyl-ACP hydro-lyase, EC 4.2.1.59
   12-methyl-3-hydroxy-tetra-decanoyl-ACP => 12-methyl-trans-tetra-dec-2-enoyl-ACP + H2O  (cytosol)
   MetaNetX MNXR27651

46. 12-methyl-trans-tetra-dec-2-enoyl-ACPNAD+ oxidoreductase (A-specific), EC 1.3.1.9
   12-methyl-trans-tetra-dec-2-enoyl-ACP + H+ + NADH => 12-methyl-tetra-decanoyl-ACP + NAD+  (cytosol)
   Genes: WMG_RS05275
   MetaNetX MNXR27711

47. 12-methyl-tetra-decanoyl-ACPmalonyl-[acyl-carrier-protein] C-acyltransferase (decarboxylating), EC 2.3.1.41
   12-methyl-tetra-decanoyl-ACP + H+ + Malonyl-[acyl-carrier protein] => 14-methyl-3-oxo-hexa-decanoyl-ACP + acyl carrier protein + CO2  (cytosol)
   Genes: (WMG_RS05280 or WMG_RS16795) and WMG_RS16820
   MetaNetX MNXR47559

48. 14-methyl-3-oxo-hexa-decanoyl-ACPNADP+ oxidoreductase, EC 1.1.1.100
   14-methyl-3-oxo-hexa-decanoyl-ACP + H+ + NADPH <=> 14-methyl-3-hydroxy-hexa-decanoyl-ACP + NADP+  (cytosol)
   Genes: WMG_RS16800
   MetaNetX MNXR27654

49. 14-methyl-3-hydroxy-hexa-decanoyl-ACP hydro-lyase, EC 4.2.1.59
   14-methyl-3-hydroxy-hexa-decanoyl-ACP => 14-methyl-trans-hexa-dec-2-enoyl-ACP + H2O  (cytosol)
   MetaNetX MNXR27655

50. 14-methyl-trans-hexa-dec-2-enoyl-ACPNAD+ oxidoreductase (A-specific), EC 1.3.1.9
   14-methyl-trans-hexa-dec-2-enoyl-ACP + H+ + NADH => 14-methyl-hexa-decanoyl-ACP + NAD+  (cytosol)
   Genes: WMG_RS05275
   MetaNetX MNXR27712

51. 10-methyl-trans-undec-2-enoyl-ACPNAD+ oxidoreductase (A-specific), EC 1.3.1.9
   10-methyl-trans-undec-2-enoyl-ACP + H+ + NADH => 10-methyl-undecanoyl-ACP + NAD+  (cytosol)
   Genes: WMG_RS05275
   MetaNetX MNXR27722

52. 10-methyl-undecanoyl-ACPmalonyl-[acyl-carrier-protein] C-acyltransferase (decarboxylating), EC 2.3.1.41
   10-methyl-undecanoyl-ACP + H+ + Malonyl-[acyl-carrier protein] => 12-methyl-3-oxo-tridecanoyl-ACP + acyl carrier protein + CO2  (cytosol)
   Genes: (WMG_RS16795 or WMG_RS05280) and WMG_RS16820
   MetaNetX MNXR47572

53. 12-methyl-3-oxo-tridecanoyl-ACPNADP+ oxidoreductase, EC 1.1.1.100
   12-methyl-3-oxo-tridecanoyl-ACP + H+ + NADPH <=> 12-methyl-3-hydroxy-tridecanoyl-ACP + NADP+  (cytosol)
   Genes: WMG_RS16800
   MetaNetX MNXR27700

54. 12-methyl-trans-tridec-2-enoyl-ACPNAD+ oxidoreductase (A-specific), EC 1.3.1.9
   12-methyl-trans-tridec-2-enoyl-ACP + H+ + NADH => 12-methyl-tridecanoyl-ACP + NAD+  (cytosol)
   Genes: WMG_RS05275
   MetaNetX MNXR27723

55. 12-methyl-tridecanoyl-ACPmalonyl-[acyl-carrier-protein] C-acyltransferase (decarboxylating), EC 2.3.1.41
   12-methyl-tridecanoyl-ACP + H+ + Malonyl-[acyl-carrier protein] => 14-methyl-3-oxo-pentadecanoyl-ACP + acyl carrier protein + CO2  (cytosol)
   Genes: WMG_RS16820 and (WMG_RS16795 or WMG_RS05280)
   MetaNetX MNXR47573

56. 14-methyl-3-oxo-pentadecanoyl-ACPNADP+ oxidoreductase, EC 1.1.1.100
   14-methyl-3-oxo-pentadecanoyl-ACP + H+ + NADPH <=> 14-methyl-3-hydroxy-pentadecanoyl-ACP + NADP+  (cytosol)
   Genes: WMG_RS16800
   MetaNetX MNXR27704

57. 14-methyl-trans-pentadec-2-enoyl-ACPNAD+ oxidoreductase (A-specific), EC 1.3.1.9
   14-methyl-trans-pentadec-2-enoyl-ACP + H+ + NADH => 14-methyl-pentadecanoyl-ACP + NAD+  (cytosol)
   Genes: WMG_RS05275
   MetaNetX MNXR27724

58. 4-methyl-trans-pent-2-enoyl-ACPNAD+ oxidoreductase (A-specific), EC 1.3.1.9
   4-methyl-trans-pent-2-enoyl-ACP + H+ + NADH => 4-methyl-pentanoyl-ACP + NAD+  (cytosol)
   Genes: WMG_RS05275
   MetaNetX MNXR27719

59. 4-methyl-pentanoyl-ACPmalonyl-[acyl-carrier-protein] C-acyltransferase (decarboxylating), EC 2.3.1.41
   4-methyl-pentanoyl-ACP + H+ + Malonyl-[acyl-carrier protein] => 6-methyl-3-oxo-heptanoyl-ACP + acyl carrier protein + CO2  (cytosol)
   Genes: WMG_RS16820 and (WMG_RS16795 or WMG_RS05280)
   MetaNetX MNXR47569

60. 6-methyl-3-oxo-heptanoyl-ACPNADP+ oxidoreductase, EC 1.1.1.100
   6-methyl-3-oxo-heptanoyl-ACP + H+ + NADPH <=> 6-methyl-3-hydroxy-heptanoyl-ACP + NADP+  (cytosol)
   Genes: WMG_RS16800
   MetaNetX MNXR27688

61. 6-methyl-trans-hept-2-enoyl-ACPNAD+ oxidoreductase (A-specific), EC 1.3.1.9
   6-methyl-trans-hept-2-enoyl-ACP + H+ + NADH => 6-methyl-heptanoyl-ACP + NAD+  (cytosol)
   Genes: WMG_RS05275
   MetaNetX MNXR27720

62. 6-methyl-heptanoyl-ACPmalonyl-[acyl-carrier-protein] C-acyltransferase (decarboxylating), EC 2.3.1.41
   6-methyl-heptanoyl-ACP + H+ + Malonyl-[acyl-carrier protein] => 8-methyl-3-oxo-nonanoyl-ACP + acyl carrier protein + CO2  (cytosol)
   Genes: WMG_RS16820 and (WMG_RS16795 or WMG_RS05280)
   MetaNetX MNXR47570

63. 8-methyl-3-oxo-nonanoyl-ACPNADP+ oxidoreductase, EC 1.1.1.100
   8-methyl-3-oxo-nonanoyl-ACP + H+ + NADPH <=> 8-methyl-3-hydroxy-nonanoyl-ACP + NADP+  (cytosol)
   Genes: WMG_RS16800
   MetaNetX MNXR27692

64. 8-methyl-trans-non-2-enoyl-ACPNAD+ oxidoreductase (A-specific), EC 1.3.1.9
   8-methyl-trans-non-2-enoyl-ACP + H+ + NADH => 8-methyl-nonanoyl-ACP + NAD+  (cytosol)
   Genes: WMG_RS05275
   MetaNetX MNXR27721

65. 8-methyl-nonanoyl-ACPmalonyl-[acyl-carrier-protein] C-acyltransferase (decarboxylating), EC 2.3.1.41
   8-methyl-nonanoyl-ACP + H+ + Malonyl-[acyl-carrier protein] => 10-methyl-3-oxo-undecanoyl-ACP + acyl carrier protein + CO2  (cytosol)
   Genes: (WMG_RS05280 or WMG_RS16795) and WMG_RS16820
   MetaNetX MNXR47571

66. 10-methyl-3-oxo-undecanoyl-ACPNADP+ oxidoreductase, EC 1.1.1.100
   10-methyl-3-oxo-undecanoyl-ACP + H+ + NADPH <=> 10-methyl-3-hydroxy-undecanoyl-ACP + NADP+  (cytosol)
   Genes: WMG_RS16800
   MetaNetX MNXR27696

67. Fatty-Acid- Coenzyme A Ligase (Tetradecanoate), EC 6.2.1.3
   ATP + CoA + tetradecanoate (n-C14:0) => AMP + Diphosphate + Tetradecanoyl-CoA (n-C14:0CoA)  (cytosol)
   Genes: WMG_RS06075

68. C160 Fatty Acid Activation, EC 6.2.1.3
   ATP + CoA + Hexadecanoate (n-C16:0) => AMP + Palmitoyl-CoA (n-C16:0CoA) + Diphosphate  (cytosol)
   Genes: WMG_RS06075

69. Fatty-Acid- Coenzyme A Ligase (Hexadecenoate)
   ATP + CoA + Hexadecenoate (n-C16:1) <=> AMP + Hexadecenoyl-CoA (n-C16:1CoA) + Diphosphate  (cytosol)
   Genes: WMG_RS06075
   MetaNetX MNXR99156

70. C180 Fatty Acid Activation, EC 6.2.1.3
   ATP + CoA + octadecanoate (n-C18:0) => AMP + Diphosphate + Stearoyl-CoA (n-C18:0CoA)  (cytosol)
   Genes: WMG_RS06075

71. C181 Fatty Acid Activation, EC 6.2.1.3
   ATP + CoA + octadecenoate (n-C18:1) => AMP + Octadecenoyl-CoA (n-C18:1CoA) + Diphosphate  (cytosol)
   Genes: WMG_RS06075

72. fatty-acid--CoA ligase (ANTEISO15), EC 6.2.1.3
   ATP + CoA + Fatty acid (Anteiso-C15:0) <=> fa4coa,Anteiso-C15:0 CoA Anteisopentadecanoyl-CoA + AMP + Diphosphate  (cytosol)
   Genes: WMG_RS06075
   MetaNetX MNXR27602

73. fatty-acid--CoA ligase (ANTEISO17), EC 6.2.1.3
   ATP + CoA + Fatty acid (Anteiso-C17:0) <=> fa12coa,Anteiso-C17:0 CoA Anteisoheptadecanoyl-CoA + AMP + Diphosphate  (cytosol)
   Genes: WMG_RS06075
   MetaNetX MNXR27605

74. fatty-acid--CoA ligase (ISO14), EC 6.2.1.3
   ATP + CoA + Fatty acid (Iso-C14:0) <=> AMP + fa1coa,Iso-C14:0 CoA Isotetradecanoyl-CoA + Diphosphate  (cytosol)
   Genes: WMG_RS06075
   MetaNetX MNXR27601

75. fatty-acid--CoA ligase (ISO15), EC 6.2.1.3
   ATP + CoA + Fatty acid (Iso-C15:0) <=> AMP + fa3coa,Iso-C15:0 CoA Isopentadecanoyl-CoA + Diphosphate  (cytosol)
   Genes: WMG_RS06075
   MetaNetX MNXR27603

76. fatty-acid--CoA ligase (ISO16), EC 6.2.1.3
   ATP + CoA + Fatty acid (iso-C16:0) <=> AMP + fa6coa,Iso-C16:0 CoA Isohexadecanoyl-CoA + Diphosphate  (cytosol)
   Genes: WMG_RS06075
   MetaNetX MNXR27604

77. fatty-acid--CoA ligase (ISO17), EC 6.2.1.3
   ATP + CoA + Fatty acid (Iso-C17:0) <=> AMP + fa11coa, Iso-C17:0 CoA Isoheptadecanoyl-CoA + Diphosphate  (cytosol)
   Genes: WMG_RS06075
   MetaNetX MNXR27606

78. beta-ketoacyl-ACP synthase, EC 2.3.1.41
   Acetyl-ACP + H+ + Malonyl-[acyl-carrier protein] => acyl carrier protein + Acetoacetyl-ACP + CO2  (cytosol)
   Genes: (WMG_RS16795 or WMG_RS05280) and WMG_RS16820
   MetaNetX MNXR83172

79. 3-oxoacyl-[acyl-carrier-protein] reductase (n-C4:0), EC 1.1.1.100
   Acetoacetyl-ACP + H+ + NADPH <=> (3R)-3-Hydroxyacyl-[acyl-carrier protein] + NADP+  (cytosol)
   Genes: WMG_RS16800
   MetaNetX MNXR74285

80. 3-hydroxyacyl-[acyl-carrier-protein] dehydratase (n-C4:0), EC 4.2.1.59
   (3R)-3-Hydroxyacyl-[acyl-carrier protein] => But-2-enoyl-[acyl-carrier protein] + H2O  (cytosol)
   MetaNetX MNXR71008

81. enoyl-[acyl-carrier-protein] reductase (NADH) (n-C4:0), EC 1.3.1.9
   But-2-enoyl-[acyl-carrier protein] + H+ + NADH => Butyryl-ACP (n-C4:0ACP) + NAD+  (cytosol)
   Genes: WMG_RS05275

82. 3-oxoacyl-[acyl-carrier-protein] synthase (n-C6:0), EC 2.3.1.41
   Butyryl-ACP (n-C4:0ACP) + H+ + Malonyl-[acyl-carrier protein] => 3-Oxohexanoyl-[acyl-carrier protein] + acyl carrier protein + CO2  (cytosol)
   Genes: WMG_RS16820 and (WMG_RS16795 or WMG_RS05280)
   MetaNetX MNXR81385

83. 3-oxoacyl-[acyl-carrier-protein] reductase (n-C6:0), EC 1.1.1.100
   3-Oxohexanoyl-[acyl-carrier protein] + H+ + NADPH <=> (R)-3-Hydroxyhexanoyl-[acyl-carrier protein] + NADP+  (cytosol)
   Genes: WMG_RS16800
   MetaNetX MNXR68190

84. 3-hydroxyacyl-[acyl-carrier-protein] dehydratase (n-C6:0), EC 4.2.1.59
   (R)-3-Hydroxyhexanoyl-[acyl-carrier protein] => H2O + trans-Hex-2-enoyl-[acyl-carrier protein]  (cytosol)
   MetaNetX MNXR68177

85. enoyl-[acyl-carrier-protein] reductase (NADH) (n-C6:0), EC 1.3.1.9
   H+ + NADH + trans-Hex-2-enoyl-[acyl-carrier protein] => Hexanoyl-ACP (n-C6:0ACP) + NAD+  (cytosol)
   Genes: WMG_RS05275
   MetaNetX MNXR68780

86. 3-oxoacyl-[acyl-carrier-protein] synthase (n-C8:0), EC 2.3.1.41
   H+ + Hexanoyl-ACP (n-C6:0ACP) + Malonyl-[acyl-carrier protein] => 3-Oxooctanoyl-[acyl-carrier protein] + acyl carrier protein + CO2  (cytosol)
   Genes: (WMG_RS16795 or WMG_RS05280) and WMG_RS16820
   MetaNetX MNXR81386

87. 3-oxoacyl-[acyl-carrier-protein] reductase (n-C8:0), EC 1.1.1.100
   3-Oxooctanoyl-[acyl-carrier protein] + H+ + NADPH <=> (R)-3-Hydroxyoctanoyl-[acyl-carrier protein] + NADP+  (cytosol)
   Genes: WMG_RS16800
   MetaNetX MNXR68191

88. 3-hydroxyacyl-[acyl-carrier-protein] dehydratase (n-C8:0), EC 4.2.1.59
   (R)-3-Hydroxyoctanoyl-[acyl-carrier protein] => H2O + trans-Oct-2-enoyl-[acyl-carrier protein]  (cytosol)
   MetaNetX MNXR68178

89. enoyl-[acyl-carrier-protein] reductase (NADH) (n-C8:0), EC 1.3.1.9
   H+ + NADH + trans-Oct-2-enoyl-[acyl-carrier protein] => NAD+ + Octanoyl-ACP (n-C8:0ACP)  (cytosol)
   Genes: WMG_RS05275
   MetaNetX MNXR68782

90. 3-oxoacyl-[acyl-carrier-protein] synthase (n-C10:0), EC 2.3.1.41
   H+ + Malonyl-[acyl-carrier protein] + Octanoyl-ACP (n-C8:0ACP) => 3-Oxodecanoyl-[acyl-carrier protein] + acyl carrier protein + CO2  (cytosol)
   Genes: WMG_RS16820 and (WMG_RS16795 or WMG_RS05280)
   MetaNetX MNXR81380

91. 3-oxoacyl-[acyl-carrier-protein] reductase (n-C10:0), EC 1.1.1.100
   3-Oxodecanoyl-[acyl-carrier protein] + H+ + NADPH <=> (R)-3-Hydroxydecanoyl-[acyl-carrier protein] + NADP+  (cytosol)
   Genes: WMG_RS16800
   MetaNetX MNXR68183

92. 3-hydroxyacyl-[acyl-carrier-protein] dehydratase (n-C10:0), EC 4.2.1.59
   (R)-3-Hydroxydecanoyl-[acyl-carrier protein] => H2O + trans-Dec-2-enoyl-[acyl-carrier protein]  (cytosol)
   MetaNetX MNXR68167

93. enoyl-[acyl-carrier-protein] reductase (NADH) (n-C10:0), EC 1.3.1.9
   H+ + NADH + trans-Dec-2-enoyl-[acyl-carrier protein] => Decanoyl-ACP (n-C10:0ACP) + NAD+  (cytosol)
   Genes: WMG_RS05275
   MetaNetX MNXR68768

94. 3-oxoacyl-[acyl-carrier-protein] synthase (n-C12:0), EC 2.3.1.41
   Decanoyl-ACP (n-C10:0ACP) + H+ + Malonyl-[acyl-carrier protein] => 3-Oxododecanoyl-[acyl-carrier protein] + acyl carrier protein + CO2  (cytosol)
   Genes: WMG_RS16820 and (WMG_RS16795 or WMG_RS05280)
   MetaNetX MNXR81381

95. 3-oxoacyl-[acyl-carrier-protein] reductase (n-C12:0), EC 1.1.1.100
   3-Oxododecanoyl-[acyl-carrier protein] + H+ + NADPH <=> (R)-3-Hydroxydodecanoyl-[acyl-carrier protein] + NADP+  (cytosol)
   Genes: WMG_RS16800
   MetaNetX MNXR68184

96. 3-hydroxyacyl-[acyl-carrier-protein] dehydratase (n-C12:0), EC 4.2.1.59
   (R)-3-Hydroxydodecanoyl-[acyl-carrier protein] => H2O + trans-Dodec-2-enoyl-[acyl-carrier protein]  (cytosol)
   MetaNetX MNXR68168

97. enoyl-[acyl-carrier-protein] reductase (NADH) (n-C12:0), EC 1.3.1.9
   H+ + NADH + trans-Dodec-2-enoyl-[acyl-carrier protein] => Dodecanoyl-ACP (n-C12:0ACP) + NAD+  (cytosol)
   Genes: WMG_RS05275
   MetaNetX MNXR68770

98. 3-oxoacyl-[acyl-carrier-protein] synthase (n-C14:0), EC 2.3.1.41
   Dodecanoyl-ACP (n-C12:0ACP) + H+ + Malonyl-[acyl-carrier protein] => 3-Oxotetradecanoyl-[acyl-carrier protein] + acyl carrier protein + CO2  (cytosol)
   Genes: (WMG_RS05280 or WMG_RS16795) and WMG_RS16820
   MetaNetX MNXR81382

99. 3-oxoacyl-[acyl-carrier-protein] reductase (n-C14:0), EC 1.1.1.100
   3-Oxotetradecanoyl-[acyl-carrier protein] + H+ + NADPH <=> (R)-3-Hydroxytetradecanoyl-[acyl-carrier protein] + NADP+  (cytosol)
   Genes: WMG_RS16800
   MetaNetX MNXR68185

100. 3-hydroxyacyl-[acyl-carrier-protein] dehydratase (n-C14:0), EC 4.2.1.59
   (R)-3-Hydroxytetradecanoyl-[acyl-carrier protein] => H2O + trans-Tetradec-2-enoyl-[acyl-carrier protein]  (cytosol)
   MetaNetX MNXR68170

101. enoyl-[acyl-carrier-protein] reductase (NADH) (n-C14:0), EC 1.3.1.9
   H+ + NADH + trans-Tetradec-2-enoyl-[acyl-carrier protein] => Myristoyl-ACP (n-C14:0ACP) + NAD+  (cytosol)
   Genes: WMG_RS05275
   MetaNetX MNXR68773

102. 3-oxoacyl-[acyl-carrier-protein] synthase (n-C16:0), EC 2.3.1.41
   H+ + Malonyl-[acyl-carrier protein] + Myristoyl-ACP (n-C14:0ACP) => 3-Oxohexadecanoyl-[acyl-carrier protein] + acyl carrier protein + CO2  (cytosol)
   Genes: (WMG_RS16795 or WMG_RS05280) and WMG_RS16820
   MetaNetX MNXR81383

103. 3-oxoacyl-[acyl-carrier-protein] reductase (n-C16:0), EC 1.1.1.100
   3-Oxohexadecanoyl-[acyl-carrier protein] + H+ + NADPH <=> R-3-hydroxypalmitoyl-[acyl-carrier protein] + NADP+  (cytosol)
   Genes: WMG_RS16800
   MetaNetX MNXR68186

104. 3-hydroxyacyl-[acyl-carrier-protein] dehydratase (n-C16:0), EC 4.2.1.59
   R-3-hydroxypalmitoyl-[acyl-carrier protein] => H2O + trans-Hexadec-2-enoyl-[acyl-carrier protein]  (cytosol)
   MetaNetX MNXR68172

105. enoyl-[acyl-carrier-protein] reductase (NADH) (n-C16:0), EC 1.3.1.9
   H+ + NADH + trans-Hexadec-2-enoyl-[acyl-carrier protein] => NAD+ + Palmitoyl-ACP (n-C16:0ACP)  (cytosol)
   Genes: WMG_RS05275
   MetaNetX MNXR74372

106. 3-oxoacyl-[acyl-carrier-protein] synthase (n-C18:0), EC 2.3.1.41
   H+ + Malonyl-[acyl-carrier protein] + Palmitoyl-ACP (n-C16:0ACP) => 3-Oxooctadecanoyl-[acyl-carrier protein] + acyl carrier protein + CO2  (cytosol)
   Genes: (WMG_RS16795 or WMG_RS05280) and WMG_RS16820
   MetaNetX MNXR79893

107. 3-oxoacyl-[acyl-carrier-protein] reductase (n-C18:0), EC 1.1.1.100
   3-Oxooctadecanoyl-[acyl-carrier protein] + H+ + NADPH <=> (R)-3-Hydroxyoctadecanoyl-[acyl-carrier protein] + NADP+  (cytosol)
   Genes: WMG_RS16800
   MetaNetX MNXR27735

108. 3-hydroxyacyl-[acyl-carrier-protein] dehydratase (n-C18:0), EC 4.2.1.59
   (R)-3-Hydroxyoctadecanoyl-[acyl-carrier protein] => H2O + trans-octadec-2-enoyl-[acyl-carrier protein]  (cytosol)
   MetaNetX MNXR27736

109. enoyl-[acyl-carrier-protein] reductase (NADH) (n-C18:0), EC 1.3.1.9
   H+ + NADH + trans-octadec-2-enoyl-[acyl-carrier protein] => NAD+ + Octadecanoyl-ACP (n-C18:0ACP)  (cytosol)
   Genes: WMG_RS05275
   MetaNetX MNXR27738